Pathway: Arginine and proline metabolism - Agrococcus sp. Marseille-Q4369
KEGG pathway agro00330
Organism: Agrococcus sp. Marseille-Q4369 (Prokaryotes > Bacteria > Actinomycetota > Agrococcus)
Projected from a reference pathway through KEGG orthologs, so not all of it need apply to this organism.
Class: Metabolism > Amino acid metabolism

[Proline biosynthesis, glutamate => proline (module M00015, complete in this genome)]
1) L-Glutamate => L-Glutamyl 5-phosphate. ATP + L-Glutamate <=> ADP + L-Glutamyl 5-phosphate (R00239, EC 2.7.2.11). Catalysed by glutamate 5-kinase: proB (JSQ78_03400).
2) L-Glutamyl 5-phosphate => L-Glutamate 5-semialdehyde. L-Glutamate 5-semialdehyde + Orthophosphate + NADP+ <=> L-Glutamyl 5-phosphate + NADPH + H+ (R03313, EC 1.2.1.41). Catalysed by glutamate-5-semialdehyde dehydrogenase: JSQ78_03395.
3) L-Glutamate 5-semialdehyde <=> (S)-1-Pyrroline-5-carboxylate. L-Glutamate 5-semialdehyde <=> (S)-1-Pyrroline-5-carboxylate + H2O (R03314). Non-enzymatic.
4) (S)-1-Pyrroline-5-carboxylate <=> L-Proline. L-Proline + NADP+ <=> (S)-1-Pyrroline-5-carboxylate + NADPH + H+ (R01251, EC 1.5.1.2). Catalysed by pyrroline-5-carboxylate reductase: proC (JSQ78_11265).

[Proline degradation, proline => glutamate (module M00970, complete in this genome)]
1) L-Proline => (S)-1-Pyrroline-5-carboxylate. L-Proline + Quinone <=> (S)-1-Pyrroline-5-carboxylate + Hydroquinone (R01253, EC 1.5.5.2). Catalysed by RHH-type transcriptional regulator, proline utilization regulon repressor / proline dehydrogenase / delta 1-pyrroline-5-carboxylate dehydrogenase: JSQ78_06505, JSQ78_08665.
2) (S)-1-Pyrroline-5-carboxylate <=> L-Glutamate 5-semialdehyde. L-Glutamate 5-semialdehyde <=> (S)-1-Pyrroline-5-carboxylate + H2O (R03314). Non-enzymatic.
3) L-Glutamate 5-semialdehyde => L-Glutamate. L-Glutamate 5-semialdehyde + NADP+ + H2O <=> L-Glutamate + NADPH + H+ (R13148, EC 1.2.1.88). Catalysed by RHH-type transcriptional regulator, proline utilization regulon repressor / proline dehydrogenase / delta 1-pyrroline-5-carboxylate dehydrogenase: JSQ78_06505, JSQ78_08665.

[Proline metabolism (module M00972, partly present)]
1) L-Ornithine <=> L-Glutamate 5-semialdehyde. L-Ornithine + 2-Oxoglutarate <=> L-Glutamate 5-semialdehyde + L-Glutamate (R00667, EC 2.6.1.13). Catalysed by ornithine--oxo-acid transaminase: rocD (JSQ78_08560).
2) L-Glutamate 5-semialdehyde <=> (S)-1-Pyrroline-5-carboxylate. L-Glutamate 5-semialdehyde <=> (S)-1-Pyrroline-5-carboxylate + H2O (R03314). Non-enzymatic.
3) (S)-1-Pyrroline-5-carboxylate <=> L-Proline. L-Proline + NAD+ <=> (S)-1-Pyrroline-5-carboxylate + NADH + H+ (R01248, EC 1.5.1.2). Catalysed by pyrroline-5-carboxylate reductase: proC. Alternatively: Reaction R01251 (proC), as in step 4 of module M00015.
4) L-Proline => (S)-1-Pyrroline-5-carboxylate. Reaction R01253 (JSQ78_06505, JSQ78_08665), as in step 1 of module M00970.

[Further reactions]
N4-Acetylaminobutanal => 4-Acetamidobutanoate. N4-Acetylaminobutanal + NAD+ + H2O <=> 4-Acetamidobutanoate + NADH + H+ (R05050, EC 1.2.1.3). Catalysed by aldehyde dehydrogenase (NAD+): JSQ78_00845, JSQ78_04615, JSQ78_08220.
L-Arginine => L-Ornithine. L-Arginine + 2 H2O <=> L-Ornithine + CO2 + 2 Ammonia (R13308, EC 3.5.3.27). Catalysed by arginine dihydrolase: JSQ78_08565.
4-Guanidinobutanamide => 4-Guanidinobutanoate. 4-Guanidinobutanamide + H2O <=> 4-Guanidinobutanoate + Ammonia (R03180, EC 3.5.1.4). Catalysed by amidase: JSQ78_03370, JSQ78_05175.
Agmatine => N-Carbamoylputrescine. Agmatine + H2O <=> N-Carbamoylputrescine + Ammonia (R01416, EC 3.5.3.12). Catalysed by agmatine deiminase: JSQ78_03365.
Putrescine => 4-Aminobutyraldehyde. Putrescine + Oxygen + H2O <=> 4-Aminobutyraldehyde + Ammonia + Hydrogen peroxide (R01151, EC 1.4.3.10). Catalysed by putrescine oxidase: JSQ78_03355.
4-Aminobutyraldehyde => 4-Aminobutanoate. 4-Aminobutyraldehyde + NADP+ + H2O <=> 4-Aminobutanoate + NADPH + H+ (R01986, EC 1.2.1.3). Catalysed by aldehyde dehydrogenase (NAD+): JSQ78_00845, JSQ78_04615, JSQ78_08220.
4-Aminobutyraldehyde => 4-Aminobutanoate. 4-Aminobutyraldehyde + NAD+ + H2O <=> 4-Aminobutanoate + NADH + H+ (R02549, EC 1.2.1.3). Catalysed by aldehyde dehydrogenase (NAD+): JSQ78_00845, JSQ78_04615, JSQ78_08220.
Putrescine => N-Acetylputrescine. Acetyl-CoA + Putrescine <=> CoA + N-Acetylputrescine (R01154, EC 2.3.1.57). Catalysed by diamine N-acetyltransferase: JSQ78_06570.
L-Glutamate 5-semialdehyde => L-Glutamate. L-Glutamate 5-semialdehyde + NAD+ + H2O <=> L-Glutamate + NADH + H+ (R00245, EC 1.2.1.88). Catalysed by RHH-type transcriptional regulator, proline utilization regulon repressor / proline dehydrogenase / delta 1-pyrroline-5-carboxylate dehydrogenase: JSQ78_06505, JSQ78_08665.
(S)-1-Pyrroline-5-carboxylate => L-Glutamate. (S)-1-Pyrroline-5-carboxylate + NAD+ + 2 H2O <=> L-Glutamate + NADH + H+ (R00707, EC 1.2.1.88). Catalysed by RHH-type transcriptional regulator, proline utilization regulon repressor / proline dehydrogenase / delta 1-pyrroline-5-carboxylate dehydrogenase: JSQ78_06505, JSQ78_08665.
L-1-Pyrroline-3-hydroxy-5-carboxylate => Hydroxyproline. Hydroxyproline + NAD+ <=> L-1-Pyrroline-3-hydroxy-5-carboxylate + NADH + H+ (R03291, EC 1.5.1.2). Catalysed by pyrroline-5-carboxylate reductase: proC.
L-1-Pyrroline-3-hydroxy-5-carboxylate => Hydroxyproline. Hydroxyproline + NADP+ <=> L-1-Pyrroline-3-hydroxy-5-carboxylate + NADPH + H+ (R03293, EC 1.5.1.2). Catalysed by pyrroline-5-carboxylate reductase: proC.
L-4-Hydroxyglutamate semialdehyde => L-erythro-4-Hydroxyglutamate. L-erythro-4-Hydroxyglutamate + NADH + H+ <=> L-4-Hydroxyglutamate semialdehyde + NAD+ + H2O (R05051, EC 1.2.1.88). Catalysed by RHH-type transcriptional regulator, proline utilization regulon repressor / proline dehydrogenase / delta 1-pyrroline-5-carboxylate dehydrogenase: JSQ78_06505, JSQ78_08665.
L-erythro-4-Hydroxyglutamate => (4R)-4-Hydroxy-2-oxoglutarate. L-erythro-4-Hydroxyglutamate + 2-Oxoglutarate <=> (4R)-4-Hydroxy-2-oxoglutarate + L-Glutamate (R05052, EC 2.6.1.1). Catalysed by aspartate aminotransferase: JSQ78_11575.
L-1-Pyrroline-3-hydroxy-5-carboxylate => L-erythro-4-Hydroxyglutamate. L-1-Pyrroline-3-hydroxy-5-carboxylate + NAD+ + 2 H2O <=> L-erythro-4-Hydroxyglutamate + NADH + H+ (R04444, EC 1.2.1.88). Catalysed by RHH-type transcriptional regulator, proline utilization regulon repressor / proline dehydrogenase / delta 1-pyrroline-5-carboxylate dehydrogenase: JSQ78_06505, JSQ78_08665.
L-1-Pyrroline-3-hydroxy-5-carboxylate => L-erythro-4-Hydroxyglutamate. L-1-Pyrroline-3-hydroxy-5-carboxylate + NADP+ + 2 H2O <=> L-erythro-4-Hydroxyglutamate + NADPH + H+ (R04445, EC 1.2.1.88). Catalysed by RHH-type transcriptional regulator, proline utilization regulon repressor / proline dehydrogenase / delta 1-pyrroline-5-carboxylate dehydrogenase: JSQ78_06505, JSQ78_08665.
D-Proline => 1-Pyrroline-2-carboxylate. D-Proline + Oxygen <=> 1-Pyrroline-2-carboxylate + Hydrogen peroxide (R02894, EC 1.4.3.3). Catalysed by D-amino-acid oxidase: JSQ78_09730.
L-Ornithine <=> L-Proline. L-Ornithine <=> L-Proline + Ammonia (R00671, EC 4.3.1.12). Catalysed by ornithine cyclodeaminase: JSQ78_10415.

[Other genes on the map]
speB (JSQ78_01410): agmatinase [K25365; EC 3.5.3.7, 3.5.3.10]
speB (JSQ78_11175): agmatinase [K25365; EC 3.5.3.7, 3.5.3.10]

[Compounds on the reference map, across all species]
Peptide; S-Adenosyl-L-methionine; Pyruvate; L-Glutamate; Glyoxylate; L-Arginine; L-Ornithine; Urea; Putrescine; L-Proline; Agmatine; Sarcosine; p-Coumaroyl-CoA; Creatine; Spermidine; 4-Aminobutanoate; Feruloyl-CoA; 5-Aminopentanoate; N-Carbamoylputrescine; L-Aspartate 4-semialdehyde; Nitric oxide; 4-Aminobutyraldehyde; Guanidinoacetate; Spermine; D-Proline; Creatinine; Homocarnosine; 1,3-Diaminopropane; 4-Guanidinobutanoate; N-Carbamoylsarcosine; 5-Amino-2-oxopentanoic acid; S-Adenosylmethioninamine; Hydroxyproline; L-Glutamate 5-semialdehyde; N-Acetyl-L-glutamate 5-semialdehyde; Nopaline; Phosphocreatine; N-Methylhydantoin; 4-Guanidinobutanal; N-Acetylputrescine; 4-Acetamidobutanoate; 4-Guanidinobutanamide; Phosphoguanidinoacetate; L-Glutamyl 5-phosphate; N2-Succinyl-L-arginine; Norspermidine; N2-Succinyl-L-ornithine; 1-Pyrroline-2-carboxylate; 5-Guanidino-2-oxopentanoate; (S)-1-Pyrroline-5-carboxylate; Octopine; L-1-Pyrroline-3-hydroxy-5-carboxylate; trans-3-Hydroxy-L-proline; N-Succinyl-L-glutamate; N-Succinyl-L-glutamate 5-semialdehyde; N(omega)-Hydroxyarginine; N4-Acetylaminobutanal; L-4-Hydroxyglutamate semialdehyde; L-Arginine phosphate; (4R)-4-Hydroxy-2-oxoglutarate; L-erythro-4-Hydroxyglutamate; Feruloylputrescine; gamma-L-Glutamylputrescine; gamma-Glutamyl-gamma-aminobutyraldehyde; 4-(L-gamma-Glutamylamino)butanoate; Carboxyspermidine; Carboxynorspermidine; p-Coumaroylputrescine; cis-3-Hydroxy-L-proline

[Modules complete in this genome]
Proline biosynthesis, glutamate => proline (M00015)
Proline degradation, proline => glutamate (M00970)

[Related pathways]
Citrate cycle (TCA cycle); Arginine biosynthesis; Alanine, aspartate and glutamate metabolism; Glycine, serine and threonine metabolism; Cysteine and methionine metabolism; Lysine degradation; beta-Alanine metabolism; D-Amino acid metabolism; Glutathione metabolism; Glyoxylate and dicarboxylate metabolism; Butanoate metabolism; Pantothenate and CoA biosynthesis
